Fructose and mannose metabolism in Comamonas testosteroni ATCC 11996
Subsystem of AGORA2 Comamonas testosteroni ATCC 11996, a genome-scale metabolic model of Comamonas testosteroni ATCC 11996, version 2.01. It holds 3 reactions and 3 genes.

- D-Fructose 1-phosphate ⇌ Dihydroxyacetone phosphate + D-Glyceraldehyde in the cytosol. D-Fructose 1-Phosphate D-Glyceraldehyde-3-Phosphate-Lyase (EC 4.1.2.13), encoded by CTATCC11996_RS02110.
- D-Mannose 1-phosphate ⇌ D-Mannose 6-phosphate in the cytosol. Phosphomannomutase (EC 5.4.2.8), encoded by CTATCC11996_RS18845.
- D-Mannose 6-phosphate ⇌ D-Fructose 6-phosphate in the cytosol. Mannose-6-Phosphate Isomerase (EC 5.3.1.8), encoded by CTATCC11996_RS02120.

Genes: CTATCC11996_RS02110, CTATCC11996_RS02120, CTATCC11996_RS18845